Valine, leucine, and isoleucine metabolism in Bacillus cereus BAG2O 1
Subsystem of AGORA2 Bacillus cereus BAG2O 1, a genome-scale metabolic model of Bacillus cereus BAG2O 1, version 2.01. It holds 45 reactions and 61 genes.

1. (S)-2-methylbutanoyl-CoA:enzyme N6-(dihydrolipoyl)lysine S-(2-methylbutanoyl)transferase, EC 2.3.1.168
   2-methylbutanoyl-CoA(4-) + dihydrolipoamide ⇌ S-(2-Methylbutanoyl)-dihydrolipoamide + Coenzyme A  (cytosol)
   Genes: ICO_RS19935

2. 3-methylbutanoyl-CoA:enzyme N6-(dihydrolipoyl)lysine, EC 2.3.1.168
   dihydrolipoamide + Isovaleryl-CoA ⇌ S-(2-Methylbutanoyl)-dihydrolipoamide + Coenzyme A  (cytosol)
   Genes: ICO_RS19935

3. LPAMMBT2, EC 1.2.4.4
   2-Methyl-1-hydroxybutyl-TPP + lipoamide ⇌ S-(2-Methylbutanoyl)-dihydrolipoamide + Thiamine diphosphate  (cytosol)
   Genes: ICO_RS19945 and ICO_RS19940

4. Branched-chain alpha-keto acid dehydrogenase, E1 component, beta subunit (EC 1.2.4.4)
   3-methyl-2-oxobutanoate + proton + Thiamine diphosphate → 2-Methyl-1-hydroxypropyl-TPP + Carbon dioxide  (cytosol)
   Genes: ICO_RS19945 and ICO_RS19940

5. LPAMMPT, EC 1.2.4.4
   2-Methyl-1-hydroxypropyl-TPP + lipoamide ⇌ S-(2-Methylpropanoyl)-dihydrolipoamide + Thiamine diphosphate  (cytosol)
   Genes: ICO_RS19945 and ICO_RS19940

6. 2-methylpropanoyl-coa[c]:enzyme N6-(dihydrolipoyl)lysine, EC 2.3.1.168
   dihydrolipoamide + isobutyryl-CoA(4-) ⇌ S-(2-Methylpropanoyl)-dihydrolipoamide + Coenzyme A  (cytosol)
   Genes: ICO_RS19935

7. 3 methyl 2 oxopentanoate decarboxylase, EC 1.2.4.4
   3-methyl-2-oxopentanoate + proton + Thiamine diphosphate → 2-Methyl-1-hydroxybutyl-TPP + Carbon dioxide  (cytosol)
   Genes: ICO_RS19945 and ICO_RS19940

8. 4-methyl-2-oxopentanoate decarboxylase, EC 1.2.4.4
   4-methyl-2-oxopentanoate + proton + Thiamine diphosphate → 3-Methyl-1-hydroxybutyl-TPP + Carbon dioxide  (cytosol)
   Genes: ICO_RS19940 and ICO_RS19945

9. LPAMMBT, EC 1.2.4.4
   3-Methyl-1-hydroxybutyl-TPP + lipoamide ⇌ S-(3-Methylbutanoyl)-dihydrolipoamide + Thiamine diphosphate  (cytosol)
   Genes: ICO_RS19940 and ICO_RS19945

10. (S)-2-Aceto-2-hydroxybutanoate pyruvate-lyase (carboxylating), EC 2.2.1.6
   2-Oxobutanoate + Hydroxy ethyl Thiamin diphosphate ⇌ (S)-2-Aceto-2-hydroxybutanoate + Thiamine diphosphate  (cytosol)
   Genes: 1053176.3.1253_6.peg or 1053176.3.1254_7.peg or 1053176.3.1648_6.peg or 1053176.3.1649_8.peg

11. (S)-2-Aceto-2-hydroxybutanoate isomerase, EC 1.1.1.86, 5.4.99.3
   (S)-2-Aceto-2-hydroxybutanoate ⇌ (R)-3-Hydroxy-3-methyl-2-oxopentanoate  (cytosol)
   Genes: (WP_016082339.1 or ICO_RS08270 or ICO_RS06350) or (WP_016082339.1 or ICO_RS08270 or ICO_RS06350)

12. (R)-2,3-Dihydroxy-3-methylpentanoate:NADP+ oxidoreductase, EC 1.1.1.86
   (R)-2,3-Dihydroxy-3-methylpentanoate + Nicotinamide adenine dinucleotide phosphate ⇌ (R)-3-Hydroxy-3-methyl-2-oxopentanoate + proton + Nicotinamide adenine dinucleotide phosphate - reduced  (cytosol)
   Genes: (WP_016082339.1 or ICO_RS06350 or ICO_RS08270) or (WP_016082339.1 or ICO_RS08270 or ICO_RS06350)

13. ketol-acid reductoisomerase (2-Acetolactate), EC 1.1.1.86
   (S)-2-Aceto-2-hydroxybutanoate + proton + Nicotinamide adenine dinucleotide phosphate - reduced ⇌ (R)-2,3-Dihydroxy-3-methylpentanoate + Nicotinamide adenine dinucleotide phosphate  (cytosol)
   Genes: 1053176.3.1255.peg

14. Dihydroxy-acid dehydratase (2,3-dihydroxy-3-methylpentanoate), EC 4.2.1.9
   (R)-2,3-Dihydroxy-3-methylpentanoate → 3-methyl-2-oxopentanoate + Water  (cytosol)
   Genes: 1053176.3.1651.peg

15. Isoleucine Transaminase, EC 2.6.1.42
   2-Oxoglutarate + L-isoleucine ⇌ 3-methyl-2-oxopentanoate + L-glutamate  (cytosol)
   Genes: 1053176.3.1252_18.peg or 1053176.3.1647_18.peg

16. Leucine Transaminase, EC 2.6.1.42, 2.6.1.6, 2.6.1.67
   2-Oxoglutarate + L-leucine ⇌ 4-methyl-2-oxopentanoate + L-glutamate  (cytosol)
   Genes: 1053176.3.1252_18.peg or 1053176.3.1647_18.peg

17. Valine Transaminase, EC 2.6.1.42, 2.6.1.6
   2-Oxoglutarate + L-valine ⇌ 3-methyl-2-oxobutanoate + L-glutamate  (cytosol)
   Genes: 1053176.3.1252_18.peg or 1053176.3.1647_18.peg

18. 3-methyl-2-oxobutanoate synthase, EC 2.3.3.13, 4.1.3.12
   3-Carboxy-3-hydroxy-4-methylpentanoate + Coenzyme A + proton ⇌ 3-methyl-2-oxobutanoate + Acetyl-CoA + Water  (cytosol)
   Genes: 1053176.3.1256.peg

19. pyruvatethiamin diphosphate acetaldehydetransferase, EC 2.2.1.6
   proton + Pyruvate + Thiamine diphosphate → Carbon dioxide + Hydroxy ethyl Thiamin diphosphate  (cytosol)
   Genes: ICO_RS11385 or ((ICO_RS06345 or ICO_RS08265 or WP_000822952.1) and (ICO_RS08260 or ICO_RS06340)) or ICO_RS03885 or (ICO_RS18960 and ICO_RS18965) or WP_016082705.1 or ICO_RS11385

20. 2-Acetolactate pyruvate-lyase (carboxylating), EC 2.2.1.6
   (S)-2-Acetolactate + Thiamine diphosphate ⇌ Hydroxy ethyl Thiamin diphosphate + Pyruvate  (cytosol)
   Genes: 1053176.3.1253_6.peg or 1053176.3.1254_7.peg or 1053176.3.1648_6.peg or 1053176.3.1649_8.peg

21. acetolactate synthase, EC 2.2.1.6
   proton + 2 Pyruvate → (S)-2-Acetolactate + Carbon dioxide  (cytosol)
   Genes: WP_016082705.1

22. (S)-2-Acetolactate isomerase, EC 5.4.99.3, 1.1.1.86
   (S)-2-Acetolactate ⇌ 2-Oxo-3-hydroxyisovalerate  (cytosol)
   Genes: 1053176.3.1255.peg

23. ketol-acid reductoisomerase (2,3-dihydroxy-3-methylbutanoate), EC 1.1.1.86
   (R)-2,3-Dihydroxy-3-methylbutanoate + Nicotinamide adenine dinucleotide phosphate ⇌ 2-Oxo-3-hydroxyisovalerate + proton + Nicotinamide adenine dinucleotide phosphate - reduced  (cytosol)
   Genes: 1053176.3.1255.peg

24. ketol-acid reductoisomerase (2,3-dihydroxy-3-methylbutanoate), EC 1.1.1.86
   (R)-2,3-Dihydroxy-3-methylbutanoate + Nicotinamide adenine dinucleotide phosphate ⇌ (S)-2-Acetolactate + proton + Nicotinamide adenine dinucleotide phosphate - reduced  (cytosol)
   Genes: 1053176.3.1255.peg

25. Lipoamide synthase, EC 1.2.4.1
   S-Acetyldihydrolipoamide + Thiamine diphosphate → Hydroxy ethyl Thiamin diphosphate + lipoamide  (cytosol)
   Genes: ICO_RS18960 and ICO_RS18965

26. 3-hydroxyisobutyryl-CoA hydrolase, EC 3.1.2.4
   (S)-3-Hydroxyisobutyryl-CoA + Water → 3-hydroxy-2-methylpropanoate + Coenzyme A + proton  (cytosol)
   Genes: ICO_RS10805 or ICO_RS10805

27. 3 hydroxyisobutyrate dehydrogenase, EC 1.1.1.31
   3-hydroxy-2-methylpropanoate + Nicotinamide adenine dinucleotide → 2-methyl-3-oxopropanoate + proton + Nicotinamide adenine dinucleotide - reduced  (cytosol)
   Genes: (ICO_RS10790 or WP_016080407.1) or ICO_RS24125 or (WP_016080407.1 or ICO_RS10790)

28. methylmalonate-semialdehyde dehydrogenase, EC 1.2.1.27
   2-methyl-3-oxopropanoate + Coenzyme A + Nicotinamide adenine dinucleotide → Carbon dioxide + Nicotinamide adenine dinucleotide - reduced + Propanoyl-CoA  (cytosol)
   Genes: ICO_RS10795

29. (S)-2-methylbutanoyl-CoA:oxygen 2,3-oxidoreductase, EC 1.3.8.1
   2 2-methylbutanoyl-CoA(4-) + O2 → 2 2-methylcrotonoyl-CoA(4-) + 2 Water  (cytosol)
   Genes: ICO_RS10785 or ICO_RS25705 or ICO_RS25700 or ICO_RS24115 or ICO_RS14590

30. 3-Methylbutanoyl-CoA:(acceptor) 2,3-oxidoreductase, EC 1.3.8.4
   Flavin adenine dinucleotide oxidized + Isovaleryl-CoA ⇌ 3-methylbut-2-enoyl-CoA(4-) + Flavin adenine dinucleotide reduced  (cytosol)
   Genes: ICO_RS11675

31. Methylcrotonyl-CoA carboxylase, EC 6.4.1.4
   3-methylbut-2-enoyl-CoA(4-) + ATP + Bicarbonate ⇌ trans-3-methylglutaconyl-CoA(5-) + ADP + proton + hydrogenphosphate  (cytosol)
   Genes: ICO_RS11680 and ICO_RS11700

32. (S)-3-Hydroxy-3-methylglutaryl-CoA hydro-lyase, EC 4.2.1.18
   Hydroxymethylglutaryl-CoA ⇌ trans-3-methylglutaconyl-CoA(5-) + Water  (cytosol)
   Genes: ICO_RS11695 or ICO_RS11695

33. acyl-CoA dehydrogenase (Isobutiryl-CoA), EC 1.3.8.1
   2 isobutyryl-CoA(4-) + O2 → 2 2-Methylprop-2-enoyl-CoA + 2 Water  (cytosol)
   Genes: ICO_RS10785 or ICO_RS25700 or ICO_RS25705 or ICO_RS24115 or ICO_RS14590

34. (2S)-alpha-Leucine 2,3-aminomutase
   L-leucine ⇌ (3R)-beta-Leucine  (cytosol)
   Genes: ICO_RS23415 or WP_016079906.1 or WP_016081718.1

35. dihydroxy-acid dehydratase (2,3-dihydroxy-3-methylbutanoate), EC 4.2.1.9
   (R)-2,3-Dihydroxy-3-methylbutanoate → 3-methyl-2-oxobutanoate + Water  (cytosol)
   Genes: 1053176.3.1651.peg

36. (2R,3S)-3-methylmalate:NAD+ oxidoreductase
   D-erythro-3-Methylmalate + Nicotinamide adenine dinucleotide → 2-Oxobutanoate + Carbon dioxide + Nicotinamide adenine dinucleotide - reduced  (cytosol)
   Genes: 1053176.3.1257.peg

37. 3-isopropylmalate dehydrogenase (EC 1.1.1.85)
   3-Carboxy-2-hydroxy-4-methylpentanoate + Nicotinamide adenine dinucleotide ⇌ 3-Carboxy-4-methyl-2-oxopentanoate + proton + Nicotinamide adenine dinucleotide - reduced  (cytosol)
   Genes: 1053176.3.1257.peg

38. 2-Oxo-4-methyl-3-carboxypentanoate decarboxylation, EC 1.1.1.85
   3-Carboxy-4-methyl-2-oxopentanoate + proton → 4-methyl-2-oxopentanoate + Carbon dioxide  (cytosol)

39. 3-isopropylmalate dehydratase, EC 4.2.1.33
   3-Carboxy-2-hydroxy-4-methylpentanoate ⇌ 2-Isopropylmaleate + Water  (cytosol)
   Genes: 1053176.3.1258_15.peg or 1053176.3.1259_16.peg

40. 2-isopropylmalate hydratase, EC 4.2.1.33
   2-Isopropylmaleate + Water ⇌ 3-Carboxy-3-hydroxy-4-methylpentanoate  (cytosol)
   Genes: 1053176.3.1258_15.peg or 1053176.3.1259_16.peg

41. L-leucine:NAD+ oxidoreductase(deaminating) irreversible
   Water + L-leucine + Nicotinamide adenine dinucleotide → 4-methyl-2-oxopentanoate + proton + Nicotinamide adenine dinucleotide - reduced + Ammonium  (cytosol)
   Genes: ICO_RS19960 or WP_000171355.1

42. ile-L[c]:nad[c]+ oxidoreductase(deaminating) irreversible
   Water + L-isoleucine + Nicotinamide adenine dinucleotide → 3-methyl-2-oxopentanoate + proton + Nicotinamide adenine dinucleotide - reduced + Ammonium  (cytosol)
   Genes: WP_000171355.1 or ICO_RS19960

43. 2-Methylacetyl-CoA thiolase, EC 2.3.1.16
   2-methylacetoacetyl-CoA(4-) + Coenzyme A → Acetyl-CoA + Propanoyl-CoA  (cytosol)
   Genes: ICO_RS25715 or (ICO_RS19235 or ICO_RS24120 or ICO_RS17145)

44. (2R,3S)-2-methylmalyl-CoA hydro-lyase (2-methylfumaryl-CoA-forming)
   L-erythro-3-Methylmalyl-CoA ⇌ Water + proton + Mesaconyl-CoA  (cytosol)
   Genes: WP_000776360.1 or WP_000914181.1 or WP_016081724.1 or WP_016080145.1 or ICO_RS21690 or WP_029441717.1 or WP_016081564.1 or WP_016079825.1 or WP_016080227.1 or ICO_RS29655

45. methylmalonate-semialdehyde dehydrogenase (malonic semialdehyde), EC 1.2.1.27
   Coenzyme A + 3-oxopropanoate + Nicotinamide adenine dinucleotide → Acetyl-CoA + Carbon dioxide + Nicotinamide adenine dinucleotide - reduced  (cytosol)
   Genes: ICO_RS10795